One subsystem of Path2Models BMID000000141682, a genome-scale metabolic model of Leptospira biflexa serovar Patoc (strain Patoc 1 / Ames): 18 reactions and 23 genes.
The model assigns no subsystems; reactions are grouped by the KEGG pathway of their KEGG reaction, so a group may be only a fragment of its pathway. Arrows are two-way because the pipeline did not curate directions.

- H2O + cis-aconitate(3-) <=> isocitrate(3-) in the intracellular. isocitrate hydro-lyase (cis-aconitate-forming) (EC 4.2.1.3), encoded by LBF_4237. KEGG R01900.
- H2O + cis-aconitate(3-) <=> citrate in the intracellular. citrate hydro-lyase (cis-aconitate-forming) (EC 4.2.1.3, 4.2.1.4), encoded by LBF_4237. KEGG R01325.
- H2O + acetyl-CoA(4-) + oxaloacetate <=> H(+) + CoA + citrate in the intracellular. acetyl-CoA:oxaloacetate C-acetyltransferase (thioester-hydrolysing) (EC 2.3.3.1, 2.3.3.3, 4.1.3.7), encoded by LBF_1009 or LBF_2610 or LBF_2364. KEGG R00351.
- CoA + acetoacetyl-CoA(4-) <=> 2 acetyl-CoA(4-) in the intracellular. Acetyl-CoA:acetyl-CoA C-acetyltransferase (EC 2.3.1.16, 2.3.1.9), encoded by LBF_0344 or LBF_0577 or LBF_1737 or LBF_3287. KEGG R00238.
- H(+) + L-glutamine zwitterion + ADP + phosphate <=> NH4(+) + ATP + L-glutamate in the intracellular. L-Glutamate:ammonia ligase (ADP-forming) (EC 6.3.1.2), encoded by LBF_1365. KEGG R00253.
- glycine + (6S)-5,6,7,8-tetrahydrofolate + NAD(+) <=> NADH(2-) + CO(2) + NH4(+) + (6R)-5,10-methylenetetrahydrofolate in the intracellular. glycine synthase (EC 1.4.4.2, 1.8.1.4, 2.1.2.10), encoded by LBF_3077 or LBF_3076. KEGG R01221.
- CO(2) + crotonoyl-CoA(4-) + NADPH <=> (2S)-ethylmalonyl-CoA + NADP(+) in the intracellular. ethylmalonyl-CoA:NADP+ oxidoreductase (decarboxylating) (EC 1.3.1.85), encoded by LBF_3008. KEGG R09291.
- H(+) + 3-hydroxypyruvate + NADPH <=> D-glycerate + NADP(+) in the intracellular. D-Glycerate:NADP+ 2-oxidoreductase (EC 1.1.1.79, 1.1.1.81, 1.1.1.92), encoded by LBF_2384. KEGG R01392.
- H(+) + NADH(2-) + 3-hydroxypyruvate <=> D-glycerate + NAD(+) in the intracellular. D-Glycerate:NAD+ 2-oxidoreductase (EC 1.1.1.26, 1.1.1.29, 1.1.1.79, 1.1.1.81), encoded by LBF_2384. KEGG R01388.
- H(+) + NADH(2-) + oxaloacetate <=> NAD(+) + (S)-malate in the intracellular. (S)-malate:NAD+ oxidoreductase (EC 1.1.1.299, 1.1.1.37, 1.1.1.38), encoded by LBF_1102. KEGG R00342.
- (6R)-5,10-methylenetetrahydrofolate + H2O + glycine <=> L-serine + (6S)-5,6,7,8-tetrahydrofolate in the intracellular. 5,10-Methylenetetrahydrofolate:glycine hydroxymethyltransferase (EC 2.1.2.1), encoded by LBF_0974 or LBF_3076. KEGG R00945.
- L-serine + glyoxylate <=> glycine + 3-hydroxypyruvate in the intracellular. L-Serine:glyoxylate aminotransferase (EC 2.6.1.45), encoded by LBF_0974. KEGG R00588.
- succinyl-CoA(5-) <=> (R)-methylmalonyl-CoA(5-) in the intracellular. (R)-Methylmalonyl-CoA CoA-carbonylmutase (EC 5.4.99.2), encoded by LBF_3084 or LBF_4091 or LBF_4092. KEGG R00833.
- H2O + 2-phosphonatoglycolate(3-) <=> glycolate + phosphate in the intracellular. 2-Phosphoglycolate phosphohydrolase (EC 3.1.3.18), encoded by LBF_1745. KEGG R01334.
- H2O + crotonoyl-CoA(4-) <=> (R)-3-hydroxybutanoyl-CoA(4-) in the intracellular. (3R)-3-Hydroxybutanoyl-CoA hydro-lyase (EC 1.1.1.36, 4.2.1.55), encoded by LBF_0894. KEGG R03027.
- (S)-ethylmalonyl-CoA <=> methylsuccinyl-CoA in the intracellular. (2R)-ethylmalonyl-CoA CoA-carbonylmutase, encoded by LBF_4043. KEGG R09292.
- AH2 + mesaconyl-C1-CoA <=> methylsuccinyl-CoA + an oxidized electron acceptor in the intracellular. methylsuccinyl-CoA:acceptor 2,3-oxidoreductase, encoded by LBF_3202. KEGG R09293.
- H2O + mesaconyl-C1-CoA <=> (2R,3S)-β-methylmalyl-CoA in the intracellular. R05076, encoded by LBF_0760. KEGG R05076.

Subsystem: Glyoxylate and dicarboxylate metabolism